One subsystem of SRR9205686.asm1 (Gibbons-Lab/2021_microbiome_course_data), a genome-scale metabolic model of an organism or community that the file does not name: 22 reactions and 20 genes.
The model file names no subsystems; reactions are grouped by the subsystem or pathway that their identifiers have in BiGG, VMH, KEGG or MetaCyc, so a group may be only a fragment of its pathway.

- L-Alanine + (S)-Methylmalonate semialdehyde <=> L-3-Amino-isobutanoate + Pyruvate in the cytosol. L 3 aminoisobutyrate transaminase, encoded by k141_33_55.
- 2-Oxobutanoate + H+ + Pyruvate => (S)-2-Aceto-2-hydroxybutanoate + CO2 in the cytosol. 2-aceto-2-hydroxybutanoate synthase (EC 2.2.1.6), encoded by k141_24_58 or k141_62_8 or k141_63_227 or (k141_24_58 and k141_63_227).
- (S)-2-Aceto-2-hydroxybutanoate + H+ + NADPH <=> (R)-2,3-Dihydroxy-3-methylpentanoate + NADP+ in the cytosol. Ketol-acid reductoisomerase (2-Acetolactate) (EC 1.1.1.86), encoded by k141_24_61.
- (R)-2,3-Dihydroxy-3-methylpentanoate => (S)-3-Methyl-2-oxopentanoate + H2O in the cytosol. Dihydroxy-acid dehydratase (2,3-dihydroxy-3-methylpentanoate) (EC 4.2.1.9), encoded by k141_24_57.
- 2-Oxoglutarate + L-Isoleucine <=> (S)-3-Methyl-2-oxopentanoate + L-Glutamate in the cytosol. Isoleucine transaminase (EC 2.6.1.42), encoded by k141_66_108.
- 2-Oxoglutarate + L-Leucine <=> 4-Methyl-2-oxopentanoate + L-Glutamate in the cytosol. Leucine transaminase (EC 2.6.1.42, 2.6.1.6, 2.6.1.67), encoded by k141_66_108.
- 2-Oxoglutarate + L-Valine <=> 3-Methyl-2-oxobutanoate + L-Glutamate in the cytosol. Valine transaminase (EC 2.6.1.42, 2.6.1.6), encoded by k141_66_108 or k141_82_103.
- 3-Methyl-2-oxobutanoate + Acetyl-CoA + H2O => 3-Carboxy-3-hydroxy-4-methylpentanoate + CoA + H+ in the cytosol. 2-isopropylmalate synthase (EC 2.3.3.13), encoded by k141_17_41 or k141_17_44.
- 2-Isopropylmaleate + H2O <=> 3-Carboxy-3-hydroxy-4-methylpentanoate in the cytosol. 2-isopropylmalate hydratase (EC 4.2.1.33), encoded by k141_17_42 or k141_17_43 or (k141_17_42 and k141_17_43).
- 3-Methyl-2-oxobutanoate + L-Alanine <=> Pyruvate + L-Valine in the cytosol. Valine-pyruvate aminotransferase (EC 2.6.1.66), encoded by k141_50_85.
- H+ + 2 Pyruvate => (S)-2-Acetolactate + CO2 in the cytosol. Acetolactate synthase (EC 2.2.1.6), encoded by k141_24_58 or k141_62_8 or k141_63_227 or (k141_24_58 and k141_63_227).
- (R)-2,3-Dihydroxy-3-methylbutanoate + NADP+ <=> (S)-2-Acetolactate + H+ + NADPH in the cytosol. Ketol-acid reductoisomerase (2,3-dihydroxy-3-methylbutanoate) (EC 1.1.1.383, 1.1.1.86), encoded by k141_24_61.
- 2 Isobutyryl-CoA + O2 => 2 2-Methylprop-2-enoyl-CoA + 2 H2O in the cytosol. Acyl CoA dehydrogenase  isobutyryl CoA (EC 1.3.99.2), encoded by k141_82_4.
- (R)-2,3-Dihydroxy-3-methylbutanoate => 3-Methyl-2-oxobutanoate + H2O in the cytosol. Dihydroxy-acid dehydratase (2,3-dihydroxy-3-methylbutanoate) (EC 4.2.1.9), encoded by k141_24_57.
- 2 methylbutyraldehyde + NADH <=> H+ + Isobutanol + NAD+ in the cytosol. IBHH, encoded by k141_84_142.
- 3-Carboxy-2-hydroxy-4-methylpentanoate + NAD+ => 3-Carboxy-4-methyl-2-oxopentanoate + H+ + NADH in the cytosol. 3-isopropylmalate dehydrogenase (EC 1.1.1.85), encoded by k141_17_40 or k141_24_64.
- 3-Carboxy-4-methyl-2-oxopentanoate + H+ => 4-Methyl-2-oxopentanoate + CO2 in the cytosol. 2-Oxo-4-methyl-3-carboxypentanoate decarboxylation (EC 1.1.1.85), encoded by k141_17_40 or k141_24_64 (can also be spontaneous).
- 3-Carboxy-2-hydroxy-4-methylpentanoate <=> 2-Isopropylmaleate + H2O in the cytosol. 3-isopropylmalate dehydratase (EC 4.2.1.33), encoded by k141_17_42 or k141_17_43 or (k141_17_42 and k141_17_43).
- 3-Methylbutanoic acid + ATP + CoA => AMP + Isovaleryl-CoA + Diphosphate in the cytosol. Isovaleryl CoA synthetase, encoded by k141_70_249.
- FAD + 2-methylbutanoyl-CoA => Trans-2-Methylbut-2-enoyl-CoA + FADH2 + 4 H+ in the cytosol. MB2CFO, encoded by k141_82_4.
- L-Threonine => 2-Oxobutanoate + Ammonium in the cytosol. L-threonine deaminase (EC 4.3.1.19), encoded by k141_24_58 or k141_77_149 or k141_81_16.
- 2-Oxobutanoate + Hydroxy ethyl Thiamin diphosphate => (S)-2-Aceto-2-hydroxybutanoate + Thiamine diphosphate in the cytosol. Isoleucine biosynthesi step i, encoded by k141_24_58.

Genes: k141_33_55, k141_24_58, k141_62_8, k141_63_227, k141_82_4, k141_24_57, k141_84_142, k141_66_108, k141_17_40, k141_24_64, k141_17_42, k141_17_43, k141_17_41, k141_17_44, k141_70_249, k141_24_61, k141_77_149, k141_81_16, k141_82_103, k141_50_85

Subsystem: Valine, leucine, and isoleucine metabolism